Pyruvate metabolism in an organism or community that the file does not name
Subsystem of MegaModel for ASV00516;seqs=38063;samples=113 from 1 members (ModelSEED/MicrobiomeNotebooks), a genome-scale metabolic model of an organism or community that the file does not name. It holds 11 reactions and 20 genes.
The model file names no subsystems; reactions are grouped by the subsystem or pathway that their identifiers have in BiGG, VMH, KEGG or MetaCyc, so a group may be only a fragment of its pathway.

1. aldehyde dehydrogenase (aminoacetaldehyde, nad[c]) (AACGLYDH), EC 1.2.1.3
   Aminoacetaldehyde + NAD+ + H2O ⇌ Glycine + NADH + 2 H+  (cytosol)
   Genes: Candidatus_Borkfalki_ceftriaxoniphila_HDS1380.RAST.CDS.962

2. acetate kinase (ACKr), EC 2.7.2.1
   Acetate + ATP ⇌ Acetyl phosphate + ADP  (cytosol)
   Genes: Candidatus_Borkfalki_ceftriaxoniphila_HDS1380.RAST.CDS.92

3. phosphotransacetylase (PTAr), EC 2.3.1.8
   Acetyl-CoA + phosphate ⇌ Acetyl phosphate + CoA  (cytosol)
   Genes: Candidatus_Borkfalki_ceftriaxoniphila_HDS1380.RAST.CDS.93

4. Acetyl Coenzyme A Synthetase (ACS), EC 6.2.1.1
   Acetate + ATP + CoA → Acetyl-CoA + AMP + Diphosphate  (cytosol)

5. acetaldehyde dehydrogenase (acetylating) (ACALD), EC 1.2.1.10
   Acetaldehyde + CoA + NAD+ ⇌ Acetyl-CoA + H+ + NADH  (cytosol)
   Genes: Candidatus_Borkfalki_ceftriaxoniphila_HDS1380.RAST.CDS.1010

6. Acetyl-CoA:carbon-dioxide ligase (ADP-forming) (ACCOACL), EC 6.4.1.2
   Carboxybiotin-carboxyl-carrier protein + Acetyl-CoA → Holocarboxylase (biotin covalent bound to Lys residue of apoC) + Malonyl-CoA  (cytosol)
   Genes: Candidatus_Borkfalki_ceftriaxoniphila_HDS1380.RAST.CDS.724 and Candidatus_Borkfalki_ceftriaxoniphila_HDS1380.RAST.CDS.723

7. Pyruvate-flavodoxin oxidoreductase (EC 1.2.7.-) (POR4), EC 1.2.7.1
   Acetyl-CoA + CO2 + Reduced ferredoxin ⇌ CoA + Oxidized ferredoxin + H+ + Pyruvate  (cytosol)
   Genes: Candidatus_Borkfalki_ceftriaxoniphila_HDS1380.RAST.CDS.1713

8. pyruvate formate lyase (PFL), EC 2.3.1.54
   CoA + Pyruvate → Acetyl-CoA + Formate  (cytosol)
   Genes: Candidatus_Borkfalki_ceftriaxoniphila_HDS1380.RAST.CDS.1431 or Candidatus_Borkfalki_ceftriaxoniphila_HDS1380.RAST.CDS.1897 or Candidatus_Borkfalki_ceftriaxoniphila_HDS1380.RAST.CDS.2230 or Candidatus_Borkfalki_ceftriaxoniphila_HDS1380.RAST.CDS.704 or Candidatus_Borkfalki_ceftriaxoniphila_HDS1380.RAST.CDS.1627 or Candidatus_Borkfalki_ceftriaxoniphila_HDS1380.RAST.CDS.1432 or Candidatus_Borkfalki_ceftriaxoniphila_HDS1380.RAST.CDS.1628 or Candidatus_Borkfalki_ceftriaxoniphila_HDS1380.RAST.CDS.2231 or Candidatus_Borkfalki_ceftriaxoniphila_HDS1380.RAST.CDS.1896 or Candidatus_Borkfalki_ceftriaxoniphila_HDS1380.RAST.CDS.705

9. alcohol dehydrogenase (ethanol) (ALCD2x), EC 1.1.1.1, 1.1.1.71
   Ethanol + NAD+ ⇌ Acetaldehyde + H+ + NADH  (cytosol)
   Genes: Candidatus_Borkfalki_ceftriaxoniphila_HDS1380.RAST.CDS.1010

10. L-Lactate dehydrogenase, irreversible (L_LACD)
   2 Ferricytochrome c + L-lactate → 2 Ferrocytochrome C + 2 H+ + Pyruvate  (cytosol)
   Genes: Candidatus_Borkfalki_ceftriaxoniphila_HDS1380.RAST.CDS.2197

11. Oxaloacetate Decarboxylase (OAADC), EC 1.1.1.38, 1.1.1.40, 4.1.1.-, 4.1.1.3
   H+ + Oxaloacetate → CO2 + Pyruvate  (cytosol)
   Genes: Candidatus_Borkfalki_ceftriaxoniphila_HDS1380.RAST.CDS.2305 or Candidatus_Borkfalki_ceftriaxoniphila_HDS1380.RAST.CDS.2304

Genes: Candidatus_Borkfalki_ceftriaxoniphila_HDS1380.RAST.CDS.962, Candidatus_Borkfalki_ceftriaxoniphila_HDS1380.RAST.CDS.1010, Candidatus_Borkfalki_ceftriaxoniphila_HDS1380.RAST.CDS.724, Candidatus_Borkfalki_ceftriaxoniphila_HDS1380.RAST.CDS.723, Candidatus_Borkfalki_ceftriaxoniphila_HDS1380.RAST.CDS.92, Candidatus_Borkfalki_ceftriaxoniphila_HDS1380.RAST.CDS.2197, Candidatus_Borkfalki_ceftriaxoniphila_HDS1380.RAST.CDS.2305, Candidatus_Borkfalki_ceftriaxoniphila_HDS1380.RAST.CDS.2304, Candidatus_Borkfalki_ceftriaxoniphila_HDS1380.RAST.CDS.1431, Candidatus_Borkfalki_ceftriaxoniphila_HDS1380.RAST.CDS.1897, Candidatus_Borkfalki_ceftriaxoniphila_HDS1380.RAST.CDS.2230, Candidatus_Borkfalki_ceftriaxoniphila_HDS1380.RAST.CDS.704, Candidatus_Borkfalki_ceftriaxoniphila_HDS1380.RAST.CDS.1627, Candidatus_Borkfalki_ceftriaxoniphila_HDS1380.RAST.CDS.1432, Candidatus_Borkfalki_ceftriaxoniphila_HDS1380.RAST.CDS.1628, Candidatus_Borkfalki_ceftriaxoniphila_HDS1380.RAST.CDS.2231, Candidatus_Borkfalki_ceftriaxoniphila_HDS1380.RAST.CDS.1896, Candidatus_Borkfalki_ceftriaxoniphila_HDS1380.RAST.CDS.705, Candidatus_Borkfalki_ceftriaxoniphila_HDS1380.RAST.CDS.1713, Candidatus_Borkfalki_ceftriaxoniphila_HDS1380.RAST.CDS.93